# Microbial metabolism in diverse environments - Sinorhizobium americanum (part 2 of 3)
KEGG pathway same01120
Organism: Sinorhizobium americanum (Prokaryotes > Bacteria > Alphaproteobacteria > Sinorhizobium)
Derived from the reference map by orthology, which does not show that the pathway is active here.

[Further reactions]
2-Hydroxy-5-methyl-cis,cis-muconic semialdehyde <=> 2-Hydroxy-cis-hex-2,4-dienoate. 2-Hydroxy-5-methyl-cis,cis-muconic semialdehyde + H2O <=> Formate + 2-Hydroxy-cis-hex-2,4-dienoate (R05865, EC 3.7.1.9). Catalysed by 2-hydroxymuconate-semialdehyde hydrolase: SAMCFNEI73_pB0463.
Oxaloacetate + Acetyl-CoA <=> Citrate. Citrate + CoA <=> Acetyl-CoA + H2O + Oxaloacetate (R00351, EC 2.3.3.1). Catalysed by citrate synthase: gltA (SAMCFNEI73_Ch1640), gltA (SAMCFNEI73_pC0542).
Isocitrate <=> Oxalosuccinate. Isocitrate + NADP+ <=> Oxalosuccinate + NADPH + H+ (R01899, EC 1.1.1.42). Catalysed by isocitrate dehydrogenase: icd.
Oxalosuccinate <=> 2-Oxoglutarate. Oxalosuccinate <=> 2-Oxoglutarate + CO2 (R00268, EC 1.1.1.42). Catalysed by isocitrate dehydrogenase: icd.
2-Oxoglutarate <=> L-Glutamate. L-Glutamate + NADP+ + H2O <=> 2-Oxoglutarate + Ammonia + NADPH + H+ (R00248, EC 1.4.1.13). Catalysed by glutamate synthase (NADPH) large chain: gltB (SAMCFNEI73_Ch3243); glutamate synthase (NADPH) small chain: gltB (SAMCFNEI73_Ch3242).
5-Oxopentanoate <=> Glutarate. 5-Oxopentanoate + NAD+ + H2O <=> Glutarate + NADH + H+ (R02401, EC 1.2.1.20). Catalysed by succinate-semialdehyde dehydrogenase / glutarate-semialdehyde dehydrogenase: gabD (SAMCFNEI73_Ch0014), SAMCFNEI73_pC0332, gabD (SAMCFNEI73_pC0644), gabD (SAMCFNEI73_pC0949), gabD (SAMCFNEI73_pC1513).
Glutarate <=> Glutaryl-CoA. Glutarate + Succinyl-CoA <=> Glutaryl-CoA + Succinate (R13035, EC 2.8.3.-). Catalysed by glutaryl-CoA transferase: caiB (SAMCFNEI73_pC0947).
Glutaryl-CoA <=> Crotonoyl-CoA. Glutaryl-CoA + Electron-transferring flavoprotein <=> Crotonoyl-CoA + Reduced electron-transferring flavoprotein + CO2 (R02488, EC 1.3.8.6). Catalysed by glutaryl-CoA dehydrogenase: mmgC (SAMCFNEI73_pC0946).
D-Lysine <=> 6-Amino-2-oxohexanoate (R13034). Catalysed by D-lysine oxidase: dadA (SAMCFNEI73_Ch0776).
L-Pipecolate <=> (S)-2,3,4,5-Tetrahydropyridine-2-carboxylate. (S)-2,3,4,5-Tetrahydropyridine-2-carboxylate <=> L-Pipecolate (R08414). Catalysed by L-pipecolate oxidase: ordL (SAMCFNEI73_Ch2497).
L-2-Aminoadipate 6-semialdehyde <=> L-2-Aminoadipate (R13037). Catalysed by L-aminoadipate-semialdehyde dehydrogenase: gabD (SAMCFNEI73_Ch3672).
2-Oxoadipate <=> (R)-2-Hydroxyglutarate. 2-Oxoadipate + Oxygen <=> (R)-2-Hydroxyglutarate + CO2 (R13011, EC 1.13.11.93). Catalysed by 2-oxoadipate dioxygenase/decarboxylase: SAMCFNEI73_Ch3670.
trans-Cinnamate <=> cis-3-(3-Carboxyethenyl)-3,5-cyclohexadiene-1,2-diol. trans-Cinnamate + Oxygen + NADH + H+ <=> cis-3-(3-Carboxyethenyl)-3,5-cyclohexadiene-1,2-diol + NAD+ (R06783, EC 1.14.12.19). Catalysed by 3-phenylpropionate/trans-cinnamate dioxygenase ferredoxin reductase component: thcD (SAMCFNEI73_Ch0827), SAMCFNEI73_pC0630, SAMCFNEI73_pC1129, thcD (SAMCFNEI73_pC1879); 3-phenylpropionate/trans-cinnamate dioxygenase ferredoxin component: SAMCFNEI73_pC0628, mocE (SAMCFNEI73_pC1130).
trans-2,3-Dihydroxycinnamate <=> 2-Hydroxy-6-ketononatrienedioate. trans-2,3-Dihydroxycinnamate + Oxygen <=> 2-Hydroxy-6-ketononatrienedioate (R06788, EC 1.13.11.16). Catalysed by 2,3-dihydroxyphenylpropionate 1,2-dioxygenase: SAMCFNEI73_pB0464.
Acetate <=> Acetyl-CoA. ATP + Acetate + CoA <=> AMP + Diphosphate + Acetyl-CoA (R00235, EC 6.2.1.1). Catalysed by acetyl-CoA synthetase: SAMCFNEI73_Ch3002, acsA (SAMCFNEI73_Ch3712), acsA (SAMCFNEI73_pB0360).
Formate + Tetrahydrofolate <=> 10-Formyltetrahydrofolate. Tetrahydrofolate + Formate + ATP <=> ADP + Orthophosphate + 10-Formyltetrahydrofolate (R00943, EC 6.3.4.3). Catalysed by formate--tetrahydrofolate ligase: fhs (SAMCFNEI73_Ch2688).
10-Formyltetrahydrofolate <=> 5,10-Methenyltetrahydrofolate. 5,10-Methenyltetrahydrofolate + H2O <=> 10-Formyltetrahydrofolate + H+ (R01655, EC 3.5.4.9). Catalysed by methylenetetrahydrofolate dehydrogenase (NADP+) / methenyltetrahydrofolate cyclohydrolase: folD (SAMCFNEI73_Ch0698), SAMCFNEI73_pC1015.
5,10-Methenyltetrahydrofolate <=> 5,10-Methylenetetrahydrofolate. 5,10-Methylenetetrahydrofolate + NADP+ <=> 5,10-Methenyltetrahydrofolate + NADPH (R01220, EC 1.5.1.5). Catalysed by methylenetetrahydrofolate dehydrogenase (NADP+) / methenyltetrahydrofolate cyclohydrolase: folD, SAMCFNEI73_pC1015.
5,10-Methylenetetrahydrofolate <=> 5-Methyltetrahydrofolate. 5-Methyltetrahydrofolate + NAD+ <=> 5,10-Methylenetetrahydrofolate + NADH + H+ (R07168, EC 1.5.1.54). Catalysed by methylenetetrahydrofolate reductase (NADH): SAMCFNEI73_Ch2223, metF (SAMCFNEI73_Ch2487).
5-Aminopentanal <=> 5-Aminopentanoate. 5-Aminopentanal + NAD+ + H2O <=> 5-Aminopentanoate + NADH + H+ (R12215, EC 1.2.1.19). Catalysed by aminobutyraldehyde dehydrogenase: prr (SAMCFNEI73_Ch2536).
Maleic acid <=> Fumarate (R01087, EC 5.2.1.1). Catalysed by maleate isomerase: SAMCFNEI73_pC1838.
(2R)-3-Sulfolactate <=> 3-Sulfopyruvate. (2R)-3-Sulfolactate + NAD+ <=> 3-Sulfopyruvate + NADH + H+ (R07136, EC 1.1.1.37). Catalysed by malate dehydrogenase: mdh.
2-Hydroxycyclohexane-1-carbonyl-CoA <=> 2-Oxocyclohexane-1-carbonyl-CoA. 2-Hydroxycyclohexane-1-carbonyl-CoA + NAD+ <=> 2-Oxocyclohexane-1-carbonyl-CoA + NADH + H+ (R05582, EC 1.1.1.-). Catalysed by 2-hydroxycyclohexanecarboxyl-CoA dehydrogenase: fabG (SAMCFNEI73_pC1486), fabG (SAMCFNEI73_pC1949).
L-Xylulose 5-phosphate <=> L-Ribulose 5-phosphate. L-Ribulose 5-phosphate <=> L-Xylulose 5-phosphate (R03244, EC 5.1.3.22). Catalysed by L-ribulose-5-phosphate 3-epimerase: SAMCFNEI73_pC1533.
Trimethylamine <=> 2-(Methylthio)ethanesulfonate. Trimethylamine + Coenzyme M <=> 2-(Methylthio)ethanesulfonate + Dimethylamine (R09124, EC 2.1.1.250). Catalysed by trimethylamine---corrinoid protein Co-methyltransferase: mttB (SAMCFNEI73_Ch0610), mttB (SAMCFNEI73_Ch0854), mttB (SAMCFNEI73_Ch2214), mttB (SAMCFNEI73_Ch2542).
3-Oxopropanoate <=> Acetyl-CoA. 3-Oxopropanoate + CoA + NAD+ <=> Acetyl-CoA + CO2 + NADH + H+ (R00705, EC 1.2.1.18, 1.2.1.27). Catalysed by malonate-semialdehyde dehydrogenase (acetylating) / methylmalonate-semialdehyde dehydrogenase: mmsA (SAMCFNEI73_Ch0755).
3-Oxopropanoate <=> Acetyl-CoA. 3-Oxopropanoate + CoA + NADP+ <=> Acetyl-CoA + CO2 + NADPH + H+ (R00706, EC 1.2.1.18). Catalysed by malonate-semialdehyde dehydrogenase (acetylating) / methylmalonate-semialdehyde dehydrogenase: mmsA.
Oxaloacetate <=> Phosphoenolpyruvate. ATP + Oxaloacetate <=> ADP + Phosphoenolpyruvate + CO2 (R00341, EC 4.1.1.49). Catalysed by phosphoenolpyruvate carboxykinase (ATP): pckA (SAMCFNEI73_Ch0046).
2-Oxo-2,3-dihydrofuran-5-acetate <=> 3-Oxoadipate. 2-Oxo-2,3-dihydrofuran-5-acetate + H2O <=> 3-Oxoadipate (R02991, EC 3.1.1.24). Catalysed by 3-oxoadipate enol-lactonase: catD (SAMCFNEI73_pC0511).
3-(Methylthio)propanoyl-CoA <=> 3-(Methylthio)acryloyl-CoA. 3-(Methylthio)propanoyl-CoA + Acceptor <=> 3-(Methylthio)acryloyl-CoA + Reduced acceptor (R11130, EC 1.3.99.41). Catalysed by 3-(methylsulfanyl)propanoyl-CoA dehydrogenase: mmgC (SAMCFNEI73_Ch0528), mmgC (SAMCFNEI73_Ch0918).
Methanol <=> Formaldehyde. Methanol + 2 Ferricytochrome cL <=> Formaldehyde + 2 Ferrocytochrome cL + 2 H+ (R01146, EC 1.1.2.10). Catalysed by lanthanide-dependent methanol dehydrogenase: xoxF (SAMCFNEI73_Ch0092), xoxF (SAMCFNEI73_pC0377).
(Z)-But-2-ene-1,2,3-tricarboxylate <=> (2S,3R)-3-Hydroxybutane-1,2,3-tricarboxylate. (2S,3R)-3-Hydroxybutane-1,2,3-tricarboxylate <=> (Z)-But-2-ene-1,2,3-tricarboxylate + H2O (R04425, EC 4.2.1.99). Catalysed by aconitate hydratase A / 2-methylisocitrate dehydratase: acnA.
Acetaldehyde <=> Acetate. Acetaldehyde + NAD+ + H2O <=> Acetate + NADH + H+ (R00710, EC 1.2.1.3). Catalysed by aldehyde dehydrogenase (NAD+): ald (SAMCFNEI73_Ch2874), dhaS (SAMCFNEI73_pC0646), dhaS (SAMCFNEI73_pC0899).
Acetaldehyde <=> Acetate. Acetaldehyde + NADP+ + H2O <=> Acetate + NADPH + H+ (R00711, EC 1.2.1.-). Catalysed by aldehyde dehydrogenase: acoD (SAMCFNEI73_Ch2649).
Acetylene <=> Ethylene. Acetylene + Reduced ferredoxin + 2 H+ + ATP + H2O <=> Ethylene + Oxidized ferredoxin + ADP + Orthophosphate (R05496, EC 1.18.6.1). Catalysed by nitrogenase molybdenum-iron protein alpha chain: nifD (SAMCFNEI73_pB0138); nitrogenase iron protein NifH: nifH (SAMCFNEI73_pB0137); nitrogenase molybdenum-iron protein beta chain: nifK (SAMCFNEI73_pB0139).
Glycolate <=> Glyoxylate. Glycolate + NADP+ <=> Glyoxylate + NADPH + H+ (R00465, EC 1.1.1.79). Catalysed by glyoxylate/hydroxypyruvate reductase: ghrA, SAMCFNEI73_pC0235, SAMCFNEI73_pC0337.
Glycolate <=> Glyoxylate. Glycolate + Oxygen <=> Glyoxylate + Hydrogen peroxide (R00475, EC 1.1.3.15). Catalysed by glycolate dehydrogenase FAD-linked subunit: glcD (SAMCFNEI73_Ch0813), glcD (SAMCFNEI73_pC1574); glycolate dehydrogenase FAD-binding subunit: glcE (SAMCFNEI73_Ch0814), glcE (SAMCFNEI73_pC1573); glycolate dehydrogenase iron-sulfur subunit: glcF (SAMCFNEI73_Ch0816), glcF (SAMCFNEI73_pC1572).
Glycolate <=> Glyoxylate. Glycolate + Acceptor <=> Glyoxylate + Reduced acceptor (R00476, EC 1.1.99.14). Catalysed by glycolate dehydrogenase FAD-linked subunit: glcD; glycolate dehydrogenase FAD-binding subunit: glcE; glycolate dehydrogenase iron-sulfur subunit: glcF.
Glycolate <=> Glyoxylate. Glycolate + NAD+ <=> Glyoxylate + NADH + H+ (R00717, EC 1.1.1.26). Catalysed by glyoxylate reductase: gyaR.
Fumarate + Acetoacetate <=> 4-Fumarylacetoacetate. Acetoacetate + Fumarate <=> 4-Fumarylacetoacetate + H2O (R01364, EC 3.7.1.2). Catalysed by fumarylacetoacetate (FAA) hydrolase: SAMCFNEI73_Ch3369.
(S)-Malate <=> Glyoxylate. (S)-Malate + CoA <=> Acetyl-CoA + H2O + Glyoxylate (R00472, EC 2.3.3.9). Catalysed by malate synthase: glcB (SAMCFNEI73_Ch0062).
Pyruvate <=> Phosphoenolpyruvate. ATP + Pyruvate <=> ADP + Phosphoenolpyruvate (R00200, EC 2.7.1.40). Catalysed by pyruvate kinase: pyk (SAMCFNEI73_Ch3211).
Pyruvate <=> Acetyl-CoA. Pyruvate + CoA + NAD+ <=> Acetyl-CoA + CO2 + NADH + H+ (R00209, EC 1.2.1.104). Catalysed by pyruvate dehydrogenase E1 component subunit alpha: pdhA (SAMCFNEI73_Ch1574); pyruvate dehydrogenase E1 component subunit beta: pdhB (SAMCFNEI73_Ch1575); pyruvate dehydrogenase E1 component: SAMCFNEI73_pA0087; dihydrolipoyl dehydrogenase: lpdA (SAMCFNEI73_Ch1579), lpdA (SAMCFNEI73_Ch3365), lpdA (SAMCFNEI73_Ch3492), lpdA (SAMCFNEI73_pC1613); pyruvate dehydrogenase E2 component (dihydrolipoyllysine-residue acetyltransferase): pdhC (SAMCFNEI73_Ch1576), acoC (SAMCFNEI73_pC1592), SAMCFNEI73_pC1605, acoC (SAMCFNEI73_pC1614).
Pyruvate + Succinate semialdehyde <=> 2,4-Dihydroxyhept-2-enedioate. Succinate semialdehyde + Pyruvate <=> 2,4-Dihydroxyhept-2-enedioate (R01647, EC 4.1.2.52). Catalysed by 4-hydroxy-2-oxoheptanedioate aldolase: hpcH (SAMCFNEI73_Ch0016), garL (SAMCFNEI73_pC0107).
Succinate semialdehyde <=> Succinate. Succinate semialdehyde + NAD+ + H2O <=> Succinate + NADH + H+ (R00713, EC 1.2.1.16). Catalysed by succinate-semialdehyde dehydrogenase / glutarate-semialdehyde dehydrogenase: gabD, SAMCFNEI73_pC0332.
Succinate semialdehyde <=> Succinate. Succinate semialdehyde + NADP+ + H2O <=> Succinate + NADPH + H+ (R00714, EC 1.2.1.16, 1.2.1.79). Catalysed by succinate-semialdehyde dehydrogenase / glutarate-semialdehyde dehydrogenase: gabD, SAMCFNEI73_pC0332.
(S)-3-Hydroxybutanoyl-CoA <=> Acetoacetyl-CoA. (S)-3-Hydroxybutanoyl-CoA + NADP+ <=> Acetoacetyl-CoA + NADPH + H+ (R01976, EC 1.1.1.157). Catalysed by 3-hydroxybutyryl-CoA dehydrogenase: hbdA.
Oxaloacetate + Glycine <=> Glyoxylate + L-Aspartate. Glycine + Oxaloacetate <=> Glyoxylate + L-Aspartate (R00373, EC 2.6.1.35). Catalysed by glycine---oxaloacetate transaminase: sgaA.
L-Glutamate <=> L-Glutamine. 2 L-Glutamate + NADP+ <=> L-Glutamine + 2-Oxoglutarate + NADPH + H+ (R00114, EC 1.4.1.13). Catalysed by glutamate synthase (NADPH) large chain: gltB; glutamate synthase (NADPH) small chain: gltB.
L-Glutamate <=> 2-Oxoglutarate. L-Glutamate + NAD+ + H2O <=> 2-Oxoglutarate + Ammonia + NADH + H+ (R00243, EC 1.4.1.2). Catalysed by glutamate dehydrogenase: gdhB (SAMCFNEI73_Ch3705).
2-Oxoglutarate <=> Succinyl-CoA. 2-Oxoglutarate + CoA + NAD+ <=> Succinyl-CoA + CO2 + NADH + H+ (R08549, EC 1.2.1.105). Catalysed by 2-oxoglutarate dehydrogenase E1 component: sucA (SAMCFNEI73_Ch3497); dihydrolipoyl dehydrogenase: lpdA; 2-oxoglutarate dehydrogenase E2 component (dihydrolipoamide succinyltransferase): sucB (SAMCFNEI73_Ch3496), sucB (SAMCFNEI73_pC0735).
4-Aminobutanoate <=> Succinate semialdehyde. 4-Aminobutanoate + 2-Oxoglutarate <=> Succinate semialdehyde + L-Glutamate (R01648, EC 2.6.1.19). Catalysed by 4-aminobutyrate aminotransferase: puuE (SAMCFNEI73_pC0950).
L-Glutamate <=> L-Glutamyl-tRNA(Glu). tRNA(Glu) + L-Glutamate + ATP <=> L-Glutamyl-tRNA(Glu) + Diphosphate + AMP (R05578, EC 6.1.1.17). Catalysed by glutamyl-tRNA synthetase: gltX (SAMCFNEI73_Ch3333).
(S)-4-Amino-5-oxopentanoate <=> 5-Aminolevulinate. 5-Aminolevulinate <=> (S)-4-Amino-5-oxopentanoate (R02272, EC 5.4.3.8). Catalysed by glutamate-1-semialdehyde 2,1-aminomutase: SAMCFNEI73_pB0224, hemL (SAMCFNEI73_pC1385).
Porphobilinogen <=> Hydroxymethylbilane. 4 Porphobilinogen + H2O <=> Hydroxymethylbilane + 4 Ammonia (R00084, EC 2.5.1.61). Catalysed by hydroxymethylbilane synthase: hemC (SAMCFNEI73_Ch3514).
Hydroxymethylbilane <=> Uroporphyrinogen III. Hydroxymethylbilane <=> Uroporphyrinogen III + H2O (R03165, EC 4.2.1.75). Catalysed by uroporphyrinogen-III synthase: hemD (SAMCFNEI73_Ch3515).
Uroporphyrinogen III <=> Precorrin 2. 2 S-Adenosyl-L-methionine + Uroporphyrinogen III <=> 2 S-Adenosyl-L-homocysteine + Precorrin 2 (R03194, EC 2.1.1.107). Catalysed by uroporphyrin-III C-methyltransferase / precorrin-2 dehydrogenase / sirohydrochlorin ferrochelatase: cysG (SAMCFNEI73_Ch1597), cysG (SAMCFNEI73_pC0727); uroporphyrin-III C-methyltransferase: cobA (SAMCFNEI73_Ch2189).
Precorrin 2 <=> Sirohydrochlorin. Precorrin 2 + NAD+ <=> Sirohydrochlorin + NADH + H+ (R03947, EC 1.3.1.76). Catalysed by uroporphyrin-III C-methyltransferase / precorrin-2 dehydrogenase / sirohydrochlorin ferrochelatase: cysG.
Isocitrate <=> Glyoxylate. Isocitrate <=> Succinate + Glyoxylate (R00479, EC 4.1.3.1). Catalysed by isocitrate/methylisocitrate lyase: aceA (SAMCFNEI73_Ch0719).
3-Phospho-D-glycerate <=> 3-Phosphonooxypyruvate. 3-Phospho-D-glycerate + NAD+ <=> 3-Phosphonooxypyruvate + NADH + H+ (R01513, EC 1.1.1.95). Catalysed by D-3-phosphoglycerate dehydrogenase / 2-oxoglutarate reductase: serA (SAMCFNEI73_Ch3138), serA (SAMCFNEI73_pC1168).
Glycerone phosphate <=> Methylglyoxal. Glycerone phosphate <=> Methylglyoxal + Orthophosphate (R01016, EC 4.2.3.3). Catalysed by methylglyoxal synthase: mgsA (SAMCFNEI73_Ch0206).
D-Fructose 6-phosphate <=> D-Erythrose 4-phosphate. D-Fructose 6-phosphate + Orthophosphate <=> Acetyl phosphate + D-Erythrose 4-phosphate + H2O (R00761, EC 4.1.2.22). Catalysed by xylulose-5-phosphate/fructose-6-phosphate phosphoketolase: SAMCFNEI73_Ch2300.
D-Fructose 6-phosphate <=> D-Fructose 1,6-bisphosphate. Diphosphate + D-Fructose 6-phosphate <=> Orthophosphate + D-Fructose 1,6-bisphosphate (R00764, EC 2.7.1.90). Catalysed by diphosphate-dependent phosphofructokinase: pfp (SAMCFNEI73_Ch2477).
D-Ribose 5-phosphate <=> 5-Phospho-alpha-D-ribose 1-diphosphate. ATP + D-Ribose 5-phosphate <=> AMP + 5-Phospho-alpha-D-ribose 1-diphosphate (R01049, EC 2.7.6.1). Catalysed by ribose-phosphate pyrophosphokinase: prsA (SAMCFNEI73_Ch2647).
D-Lysine <=> 6-Amino-2-oxohexanoate. D-Lysine + 2-Oxo acid <=> 6-Amino-2-oxohexanoate + D-Amino acid (R02851, EC 2.6.1.21). Catalysed by D-alanine transaminase: dat (SAMCFNEI73_Ch1592).
L-Serine <=> O-Acetyl-L-serine. L-Serine + Acetyl-CoA <=> O-Acetyl-L-serine + CoA (R00586, EC 2.3.1.30). Catalysed by serine O-acetyltransferase: cysE (SAMCFNEI73_Ch1614).
L-Serine <=> 5,10-Methylenetetrahydromethanopterin. L-Serine + 5,6,7,8-Tetrahydromethanopterin <=> 5,10-Methylenetetrahydromethanopterin + Glycine + H2O (R09099, EC 2.1.2.1). Catalysed by glycine hydroxymethyltransferase: glyA.
2-Phospho-D-glycerate <=> 3-Phospho-D-glycerate (R01518, EC 5.4.2.11). Catalysed by 2,3-bisphosphoglycerate-dependent phosphoglycerate mutase: gpmA (SAMCFNEI73_Ch0202); 2,3-bisphosphoglycerate-dependent phosphoglycerate mutase: gpmB (SAMCFNEI73_Ch1732).
alpha-D-Glucose 6-phosphate <=> beta-D-Fructose 6-phosphate (R02740, EC 5.3.1.9). Catalysed by glucose-6-phosphate isomerase: pgi.
Homogentisate <=> 4-Maleylacetoacetate. Homogentisate + Oxygen <=> 4-Maleylacetoacetate (R02519, EC 1.13.11.5). Catalysed by homogentisate 1,2-dioxygenase: hmgA (SAMCFNEI73_Ch3371).
4-Maleylacetoacetate <=> 4-Fumarylacetoacetate (R03181, EC 5.2.1.2). Catalysed by maleylacetoacetate isomerase: maiA (SAMCFNEI73_Ch3368).
Benzene-1,2,4-triol <=> 2-Maleylacetate. Benzene-1,2,4-triol + Oxygen <=> 2-Maleylacetate (R03891, EC 1.13.11.37). Catalysed by hydroxyquinol 1,2-dioxygenase: SAMCFNEI73_pC1518.
Benzene-1,2,4-triol <=> 3-Hydroxy-cis,cis-muconate. Benzene-1,2,4-triol + Oxygen <=> 3-Hydroxy-cis,cis-muconate (R04061, EC 1.13.11.37). Catalysed by hydroxyquinol 1,2-dioxygenase: SAMCFNEI73_pC1518.
3-Fumarylpyruvate <=> Fumarate + Pyruvate. 3-Fumarylpyruvate + H2O <=> Fumarate + Pyruvate (R01085, EC 3.7.1.20). Catalysed by fumarylpyruvate hydrolase: SAMCFNEI73_Ch2139.
3,4-Dihydroxybenzoate <=> 3-Carboxy-cis,cis-muconate. 3,4-Dihydroxybenzoate + Oxygen <=> 3-Carboxy-cis,cis-muconate (R01631, EC 1.13.11.3). Catalysed by protocatechuate 3,4-dioxygenase, alpha subunit: pcaG (SAMCFNEI73_pC0514); protocatechuate 3,4-dioxygenase, beta subunit: pcaH (SAMCFNEI73_pC0513).
Formate <=> CO2. Formate + NAD+ <=> H+ + CO2 + NADH (R00519, EC 1.17.1.9). Catalysed by formate dehydrogenase major subunit: fdsA (SAMCFNEI73_Ch3454); formate dehydrogenase iron-sulfur subunit: fdsB (SAMCFNEI73_Ch3455); formate dehydrogenase subunit delta: fdsD (SAMCFNEI73_Ch3452); formate dehydrogenase subunit gamma: fdsG (SAMCFNEI73_Ch3456).
4-Hydroxybenzoate <=> 3,4-Dihydroxybenzoate. 4-Hydroxybenzoate + Oxygen + NADPH + H+ <=> 3,4-Dihydroxybenzoate + NADP+ + H2O (R01298, EC 1.14.13.2). Catalysed by p-hydroxybenzoate 3-monooxygenase: pobA (SAMCFNEI73_pC0867).
2,3-Dihydroxytoluene <=> 2-Hydroxy-6-keto-2,4-heptadienoate. 2,3-Dihydroxytoluene + Oxygen <=> 2-Hydroxy-6-keto-2,4-heptadienoate (R04089, EC 1.13.11.2). Catalysed by catechol 2,3-dioxygenase: catE.
Formaldehyde <=> S-(Hydroxymethyl)glutathione. Glutathione + Formaldehyde <=> S-(Hydroxymethyl)glutathione (R06982, EC 4.4.1.22). Catalysed by S-(hydroxymethyl)glutathione synthase: gfa (SAMCFNEI73_Ch0088).
S-(Hydroxymethyl)glutathione <=> S-Formylglutathione. S-(Hydroxymethyl)glutathione + NAD+ <=> S-Formylglutathione + NADH + H+ (R06983, EC 1.1.1.284). Catalysed by S-(hydroxymethyl)glutathione dehydrogenase / alcohol dehydrogenase: adhI (SAMCFNEI73_Ch0089), adhI (SAMCFNEI73_Ch0753), adhI (SAMCFNEI73_Ch1517), adhI (SAMCFNEI73_pC0374).
S-Formylglutathione <=> Formate. S-Formylglutathione + H2O <=> Formate + Glutathione (R00527, EC 3.1.2.12). Catalysed by S-formylglutathione hydrolase: fghA (SAMCFNEI73_Ch1514), fghA (SAMCFNEI73_pC0375).
Methylamine <=> N-Methyl-L-glutamate. Methylamine + L-Glutamate <=> Ammonia + N-Methyl-L-glutamate (R01586, EC 2.1.1.21). Catalysed by methylamine---glutamate N-methyltransferase subunit A: glxB (SAMCFNEI73_pC1021); methylamine---glutamate N-methyltransferase subunit B: glxC (SAMCFNEI73_pC1022); methylamine---glutamate N-methyltransferase subunit C: SAMCFNEI73_pC1023.
N-Methyl-L-glutamate <=> Formaldehyde. N-Methyl-L-glutamate + Acceptor + H2O <=> L-Glutamate + Formaldehyde + Reduced acceptor (R00609, EC 1.5.99.5). Catalysed by methylglutamate dehydrogenase subunit A: SAMCFNEI73_pC1019; methylglutamate dehydrogenase subunit B: SAMCFNEI73_pC1018; methylglutamate dehydrogenase subunit C: soxA (SAMCFNEI73_pC1017); methylglutamate dehydrogenase subunit D: SAMCFNEI73_pC1016.
D-Gluconic acid <=> 6-Phospho-D-gluconate. ATP + D-Gluconic acid <=> ADP + 6-Phospho-D-gluconate (R01737, EC 2.7.1.12). Catalysed by gluconokinase: idnK (SAMCFNEI73_pC0280).
2-Dehydro-3-deoxy-D-gluconate <=> (4S)-4,6-Dihydroxy-2,5-dioxohexanoate. 2-Dehydro-3-deoxy-D-gluconate + NAD+ <=> (4S)-4,6-Dihydroxy-2,5-dioxohexanoate + NADH + H+ (R01542, EC 1.1.1.127). Catalysed by 2-dehydro-3-deoxy-D-gluconate 5-dehydrogenase: kduD (SAMCFNEI73_pC1044), kduD (SAMCFNEI73_pC1188).
L-Aspartate 4-semialdehyde <=> (2S,4S)-4-Hydroxy-2,3,4,5-tetrahydrodipicolinate. L-Aspartate 4-semialdehyde + Pyruvate <=> (2S,4S)-4-Hydroxy-2,3,4,5-tetrahydrodipicolinate + H2O (R10147, EC 4.3.3.7). Catalysed by 4-hydroxy-tetrahydrodipicolinate synthase: dapA (SAMCFNEI73_Ch1131), dapA (SAMCFNEI73_Ch2042), dapA (SAMCFNEI73_Ch3113), SAMCFNEI73_pA0092, dapA (SAMCFNEI73_pC0027), SAMCFNEI73_pC0414, SAMCFNEI73_pC1139, SAMCFNEI73_pC1812, dapA (SAMCFNEI73_pC1955).
5-Hydroxyectoine <=> (2S,3S)-2-Acetamido-3-hydroxy-4-aminobutyrate. 5-Hydroxyectoine + H2O <=> (2S,3S)-2-Acetamido-3-hydroxy-4-aminobutyrate (R13638, EC 3.5.4.44). Catalysed by ectoine hydrolase: SAMCFNEI73_pB0212, SAMCFNEI73_pB0218, SAMCFNEI73_pC1835.
(2S,3S)-2-Acetamido-3-hydroxy-4-aminobutyrate <=> 4-Amino-L-allothreonine. (2S,3S)-2-Acetamido-3-hydroxy-4-aminobutyrate + H2O <=> 4-Amino-L-allothreonine + Acetate (R13639, EC 3.5.1.125). Catalysed by N2-acetyl-L-2,4-diaminobutanoate deacetylase: SAMCFNEI73_pC1834.
3-Hydroxypimeloyl-CoA <=> 3-Oxopimeloyl-CoA. 3-Hydroxypimeloyl-CoA + NAD+ <=> 3-Oxopimeloyl-CoA + NADH + H+ (R05305, EC 1.1.1.35). Catalysed by 3-hydroxyacyl-CoA dehydrogenase / enoyl-CoA hydratase / 3-hydroxybutyryl-CoA epimerase: fadB; 3-hydroxyacyl-CoA dehydrogenase: SAMCFNEI73_Ch2908.
Xanthine <=> Urate. Xanthine + NAD+ + H2O <=> Urate + NADH + H+ (R02103, EC 1.17.1.4). Catalysed by xanthine dehydrogenase YagR molybdenum-binding subunit: SAMCFNEI73_Ch1281; xanthine dehydrogenase YagS FAD-binding subunit: SAMCFNEI73_Ch1282; xanthine dehydrogenase small subunit: xdhA (SAMCFNEI73_Ch2722), xdhB (SAMCFNEI73_pC0878); xanthine dehydrogenase large subunit: xdhA (SAMCFNEI73_Ch2724), xdhB (SAMCFNEI73_pC0879); xanthine dehydrogenase YagT iron-sulfur-binding subunit: SAMCFNEI73_Ch1283.
5-Hydroxyisourate <=> 5-Hydroxy-2-oxo-4-ureido-2,5-dihydro-1H-imidazole-5-carboxylate. 5-Hydroxyisourate + H2O <=> 5-Hydroxy-2-oxo-4-ureido-2,5-dihydro-1H-imidazole-5-carboxylate (R06601, EC 3.5.2.17). Catalysed by 5-hydroxyisourate hydrolase: SAMCFNEI73_Ch2730, SAMCFNEI73_pC0877.
(S)-Allantoin <=> Allantoate. (S)-Allantoin + H2O <=> Allantoate (R02425, EC 3.5.2.5). Catalysed by allantoinase: pucL (SAMCFNEI73_pC0874).
Urea <=> HCO3- + Ammonia. Urea + 2 H2O <=> HCO3- + 2 Ammonia (R13420, EC 3.5.1.5). Catalysed by urease subunit alpha: ureC (SAMCFNEI73_Ch2836); urease subunit beta: ureB (SAMCFNEI73_Ch2839); urease subunit gamma: ureA (SAMCFNEI73_Ch2841).
Ammonia <=> L-Glutamine. ATP + L-Glutamate + Ammonia <=> ADP + Orthophosphate + L-Glutamine (R00253, EC 6.3.1.2). Catalysed by glutamine synthetase: puuA (SAMCFNEI73_Ch0710), glnA (SAMCFNEI73_Ch1751), glnA (SAMCFNEI73_Ch2502), glnII (SAMCFNEI73_pC0574), SAMCFNEI73_pC1024.
(S)-Ureidoglycine <=> (S)-Ureidoglycolate. (S)-Ureidoglycine + H2O <=> (S)-Ureidoglycolate + Ammonia (R05554, EC 3.5.3.26). Catalysed by (S)-ureidoglycine aminohydrolase: SAMCFNEI73_pC0596.
(S)-Allantoin <=> (R)(-)-Allantoin (R03925, EC 5.1.99.3). Catalysed by allantoin racemase: hyuE (SAMCFNEI73_Ch2424).
Acrylic acid <=> Propenoyl-CoA. Acetyl-CoA + Acrylic acid <=> Acetate + Propenoyl-CoA (R05509, EC 2.8.3.12). Catalysed by glutaconate CoA-transferase, subunit A: catI (SAMCFNEI73_pC0498); glutaconate CoA-transferase, subunit B: catJ (SAMCFNEI73_pC0497).
Acrylic acid <=> Acrylamide. Acrylic acid + Ammonia <=> Acrylamide + H2O (R05551, EC 3.5.1.4). Catalysed by amidase: SAMCFNEI73_Ch1943, SAMCFNEI73_pB0378, SAMCFNEI73_pC1520, SAMCFNEI73_pC1530.
Acrylamide <=> Acrylonitrile. Acrylamide <=> Acrylonitrile + H2O (R05379, EC 4.2.1.84). Catalysed by nitrile hydratase subunit alpha: nthA (SAMCFNEI73_Ch2388); nitrile hydratase subunit beta: nthB (SAMCFNEI73_Ch2387).
3'-Phosphoadenylyl sulfate <=> Adenylyl sulfate. 3'-Phosphoadenylyl sulfate + H2O <=> Adenylyl sulfate + Orthophosphate (R00508, EC 3.1.3.7). Catalysed by 3'(2'), 5'-bisphosphate nucleotidase: cysQ (SAMCFNEI73_Ch2857), cysQ (SAMCFNEI73_pC0782).
O-Succinyl-L-homoserine + Hydrogen sulfide <=> L-Homocysteine + Succinate (R01288, EC 2.5.1.-). Catalysed by O-succinylhomoserine sulfhydrylase: metZ (SAMCFNEI73_Ch0513).
3-Oxoadipate <=> 2-Maleylacetate. 3-Oxoadipate + NAD+ <=> 2-Maleylacetate + NADH + H+ (R02988, EC 1.3.1.32). Catalysed by maleylacetate reductase: tftE (SAMCFNEI73_pC1524).
3-Oxoadipate <=> 2-Maleylacetate. 3-Oxoadipate + NADP+ <=> 2-Maleylacetate + NADPH + H+ (R02989, EC 1.3.1.32). Catalysed by maleylacetate reductase: tftE.
